Pathway: Metabolic pathways - Vibrio metoecus (part 3 of 8)
KEGG pathway vmt01100
Organism: Vibrio metoecus (Prokaryotes > Bacteria > other Gammaproteobacteria > Vibrio)
Projected from a reference pathway through KEGG orthologs, so not all of it need apply to this organism.

[Thiamine biosynthesis, prokaryotes, AIR (+ DXP/tyrosine) => TMP/TPP (module M00127, complete in this genome)]
5) 2-[(2R,5Z)-2-Carboxy-4-methylthiazol-5(2H)-ylidene]ethyl phosphate <=> 2-(2-Carboxy-4-methylthiazol-5-yl)ethyl phosphate. Reaction R09977. No gene is listed for this step.
6) New starting compound: Aminoimidazole ribotide <=> 4-Amino-2-methyl-5-(phosphooxymethyl)pyrimidine. Aminoimidazole ribotide + S-Adenosyl-L-methionine <=> 4-Amino-2-methyl-5-(phosphooxymethyl)pyrimidine + 5'-Deoxyadenosine + L-Methionine + Formate + CO (R03472, EC 4.1.99.17). Catalysed by phosphomethylpyrimidine synthase: thiC (QYQ96_00265).
7) 4-Amino-2-methyl-5-(phosphooxymethyl)pyrimidine <=> 4-Amino-5-hydroxymethyl-2-methylpyrimidine diphosphate. ATP + 4-Amino-2-methyl-5-(phosphooxymethyl)pyrimidine <=> ADP + 4-Amino-5-hydroxymethyl-2-methylpyrimidine diphosphate (R04509, EC 2.7.4.7). Catalysed by hydroxymethylpyrimidine/phosphomethylpyrimidine kinase: thiD (QYQ96_07420).
8) 4-Amino-5-hydroxymethyl-2-methylpyrimidine diphosphate + 2-(2-Carboxy-4-methylthiazol-5-yl)ethyl phosphate <=> Thiamin monophosphate. 4-Amino-5-hydroxymethyl-2-methylpyrimidine diphosphate + 2-(2-Carboxy-4-methylthiazol-5-yl)ethyl phosphate <=> Thiamin monophosphate + Diphosphate + CO2 (R10712, EC 2.5.1.3). Catalysed by thiamine-phosphate pyrophosphorylase: QYQ96_00270.
9) Thiamin monophosphate <=> Thiamin diphosphate. ATP + Thiamin monophosphate <=> ADP + Thiamin diphosphate (R00617, EC 2.7.4.16). Catalysed by thiamine-monophosphate kinase: thiL (QYQ96_03065).

[Deoxyribonucleotide biosynthesis, ADP/GDP/CDP/UDP => dATP/dGTP/dCTP/dUTP (module M00053, complete in this genome)]
1) ADP <=> dADP. dADP + Thioredoxin disulfide + H2O <=> Thioredoxin + ADP (R02017, EC 1.17.4.1). Catalysed by ribonucleoside-diphosphate reductase alpha chain: nrdA (QYQ96_07665); ribonucleoside-diphosphate reductase beta chain: nrdB (QYQ96_07670).
2) dADP <=> dATP. ATP + dADP <=> ADP + dATP (R01137, EC 2.7.4.6). Catalysed by nucleoside-diphosphate kinase: ndk (QYQ96_10110).
3) New starting compound: GDP <=> dGDP. dGDP + Thioredoxin disulfide + H2O <=> GDP + Thioredoxin (R02019, EC 1.17.4.1). Catalysed by ribonucleoside-diphosphate reductase alpha chain: nrdA; ribonucleoside-diphosphate reductase beta chain: nrdB.
4) dGDP <=> dGTP. ATP + dGDP <=> ADP + dGTP (R01857, EC 2.7.4.6). Catalysed by nucleoside-diphosphate kinase: ndk.
5) New starting compound: CDP <=> dCDP. dCDP + Thioredoxin disulfide + H2O <=> Thioredoxin + CDP (R02024, EC 1.17.4.1). Catalysed by ribonucleoside-diphosphate reductase alpha chain: nrdA; ribonucleoside-diphosphate reductase beta chain: nrdB.
6) dCDP <=> dCTP. ATP + dCDP <=> ADP + dCTP (R02326, EC 2.7.4.6). Catalysed by nucleoside-diphosphate kinase: ndk.
7) New starting compound: UDP <=> dUDP. dUDP + Thioredoxin disulfide + H2O <=> Thioredoxin + UDP (R02018, EC 1.17.4.1). Catalysed by ribonucleoside-diphosphate reductase alpha chain: nrdA; ribonucleoside-diphosphate reductase beta chain: nrdB.
8) dUDP <=> dUTP. ATP + dUDP <=> ADP + dUTP (R02331, EC 2.7.4.6). Catalysed by nucleoside-diphosphate kinase: ndk.

[Gluconeogenesis, oxaloacetate => fructose-6P (module M00003, complete in this genome)]
1) Oxaloacetate <=> Phosphoenolpyruvate. ATP + Oxaloacetate <=> ADP + Phosphoenolpyruvate + CO2 (R00341, EC 4.1.1.49). Catalysed by phosphoenolpyruvate carboxykinase (ATP): pckA (QYQ96_00815).
2) Phosphoenolpyruvate <=> 2-Phospho-D-glycerate. 2-Phospho-D-glycerate <=> Phosphoenolpyruvate + H2O (R00658, EC 4.2.1.11). Catalysed by enolase 1/2/3: eno (QYQ96_02245).
3) 2-Phospho-D-glycerate <=> 3-Phospho-D-glycerate (R01518, EC 5.4.2.12). Catalysed by 2,3-bisphosphoglycerate-independent phosphoglycerate mutase: gpmM (QYQ96_12200).
4) 3-Phospho-D-glycerate <=> 3-Phospho-D-glyceroyl phosphate. ATP + 3-Phospho-D-glycerate <=> ADP + 3-Phospho-D-glyceroyl phosphate (R01512, EC 2.7.2.3). Catalysed by phosphoglycerate kinase: QYQ96_11355.
5) 3-Phospho-D-glyceroyl phosphate <=> D-Glyceraldehyde 3-phosphate. D-Glyceraldehyde 3-phosphate + Orthophosphate + NAD+ <=> 3-Phospho-D-glyceroyl phosphate + NADH + H+ (R01061, EC 1.2.1.12). Catalysed by glyceraldehyde 3-phosphate dehydrogenase (phosphorylating): gap (QYQ96_04455), QYQ96_16565.
6) D-Glyceraldehyde 3-phosphate <=> Glycerone phosphate (R01015, EC 5.3.1.1). Catalysed by triosephosphate isomerase (TIM): tpiA (QYQ96_01140).
7) Glycerone phosphate + D-Glyceraldehyde 3-phosphate <=> D-Fructose 1,6-bisphosphate. D-Fructose 1,6-bisphosphate <=> Glycerone phosphate + D-Glyceraldehyde 3-phosphate (R01068, EC 4.1.2.13). Catalysed by fructose-bisphosphate aldolase, class II: fbaA (QYQ96_11350).
8) D-Fructose 1,6-bisphosphate <=> D-Fructose 6-phosphate. D-Fructose 1,6-bisphosphate + H2O <=> D-Fructose 6-phosphate + Orthophosphate (R00762, EC 3.1.3.11). Catalysed by fructose-1,6-bisphosphatase II: glpX (QYQ96_01060); fructose-1,6-bisphosphatase I: fbp (QYQ96_01745).

[Ubiquinone biosynthesis, O2-independent, prokaryotes, chorismate (+ polyprenyl-PP) => ubiquinol (module M00989, complete in this genome)]
1) Chorismate <=> 4-Hydroxybenzoate. Reaction R01302 (QYQ96_00435), as in step 1 of module M00117.
2) 4-Hydroxybenzoate + all-trans-Polyprenyl diphosphate <=> 4-Hydroxy-3-polyprenylbenzoate. Reaction R05000 (ubiA), as in step 2 of module M00117.
3) 4-Hydroxy-3-polyprenylbenzoate <=> 2-Polyprenylphenol. Reaction R04985 (ubiD, QYQ96_01755), as in step 3 of module M00117.
4) 2-Polyprenylphenol <=> 2-Polyprenyl-6-hydroxyphenol. 2-Polyprenylphenol + Prephenate + Acceptor <=> 2-Polyprenyl-6-hydroxyphenol + Phenylpyruvate + CO2 + Reduced acceptor (R13439, EC 1.97.1.15). Catalysed by 2-(all-trans-polyprenyl)phenol 6-hydroxylase (prephenate) UbiU: QYQ96_10605; 2-(all-trans-polyprenyl)phenol 6-hydroxylase (prephenate) UbiV: QYQ96_10610.
5) 2-Polyprenyl-6-hydroxyphenol <=> 2-Polyprenyl-6-methoxyphenol. Reaction R08769 (ubiG), as in step 5 of module M00117.
6) 2-Polyprenyl-6-methoxyphenol <=> 2-Methoxy-6-all-trans-polyprenyl-1,4-benzoquinol. 2-Polyprenyl-6-methoxyphenol + Prephenate + Acceptor <=> 2-Methoxy-6-all-trans-polyprenyl-1,4-benzoquinol + Phenylpyruvate + CO2 + Reduced acceptor (R13440, EC 1.97.1.15). Catalysed by 2-(all-trans-polyprenyl)phenol 6-hydroxylase (prephenate) UbiU: QYQ96_10605; 2-(all-trans-polyprenyl)phenol 6-hydroxylase (prephenate) UbiV: QYQ96_10610.
7) 2-Methoxy-6-all-trans-polyprenyl-1,4-benzoquinol <=> 5-Methoxy-2-methyl-3-(all-trans-polyprenyl)benzene-1,4-diol. Reaction R09737 (ubiE), as in step 7 of module M00117.
8) 5-Methoxy-2-methyl-3-(all-trans-polyprenyl)benzene-1,4-diol <=> 3-Demethylubiquinol. 5-Methoxy-2-methyl-3-(all-trans-polyprenyl)benzene-1,4-diol + Prephenate + Acceptor <=> 3-Demethylubiquinol + Phenylpyruvate + CO2 + Reduced acceptor (R13441, EC 1.97.1.15). Catalysed by 2-(all-trans-polyprenyl)phenol 6-hydroxylase (prephenate) UbiU: QYQ96_10605; 2-(all-trans-polyprenyl)phenol 6-hydroxylase (prephenate) UbiV: QYQ96_10610.
9) 3-Demethylubiquinol <=> Ubiquinol. Reaction R12657 (ubiG), as in step 9 of module M00117.

[PreQ1 biosynthesis, GTP => 7-Aminomethyl-7-deazaguanine (module M00988, complete in this genome)]
1) GTP <=> Formamidopyrimidine nucleoside triphosphate. Reaction R00428 (folE), as in step 1 of module M00126.
2) Formamidopyrimidine nucleoside triphosphate <=> 2,5-Diaminopyrimidine nucleoside triphosphate. Reaction R05046 (folE), as in step 2 of module M00126.
3) 2,5-Diaminopyrimidine nucleoside triphosphate <=> 2,5-Diamino-6-(5'-triphosphoryl-3',4'-trihydroxy-2'-oxopentyl)-amino-4-oxopyrimidine. Reaction R05048 (folE), as in step 3 of module M00126.
4) 2,5-Diamino-6-(5'-triphosphoryl-3',4'-trihydroxy-2'-oxopentyl)-amino-4-oxopyrimidine <=> 7,8-Dihydroneopterin 3'-triphosphate. Reaction R04639 (folE), as in step 4 of module M00126.
5) 7,8-Dihydroneopterin 3'-triphosphate <=> 6-Carboxy-5,6,7,8-tetrahydropterin. 7,8-Dihydroneopterin 3'-triphosphate + H2O <=> 6-Carboxy-5,6,7,8-tetrahydropterin + Acetaldehyde + Triphosphate (R09959, EC 4.1.2.50). Catalysed by 6-pyruvoyltetrahydropterin/6-carboxytetrahydropterin synthase: queD (QYQ96_07405).
6) 6-Carboxy-5,6,7,8-tetrahydropterin <=> 7-Carboxy-7-carbaguanine. 6-Carboxy-5,6,7,8-tetrahydropterin <=> 7-Carboxy-7-carbaguanine + Ammonia (R10002, EC 4.3.99.3). Catalysed by 7-carboxy-7-deazaguanine synthase: queE (QYQ96_07100).
7) 7-Carboxy-7-carbaguanine <=> 7-Cyano-7-carbaguanine. 2 ATP + Ammonia + 7-Carboxy-7-carbaguanine <=> 2 AMP + 2 Diphosphate + 7-Cyano-7-carbaguanine (R09978, EC 6.3.4.20). Catalysed by 7-cyano-7-deazaguanine synthase: queC (QYQ96_07095).
8) 7-Cyano-7-carbaguanine <=> 7-Aminomethyl-7-carbaguanine. 7-Aminomethyl-7-carbaguanine + 2 NADP+ <=> 7-Cyano-7-carbaguanine + 2 NADPH + 2 H+ (R07605, EC 1.7.1.13). Catalysed by 7-cyano-7-deazaguanine reductase: queF (QYQ96_09490).

[Methylcitrate cycle (module M00982, complete in this genome)]
1) Oxaloacetate + Propanoyl-CoA <=> 2-Methylcitrate. 2-Methylcitrate + CoA <=> Propanoyl-CoA + Oxaloacetate + H2O (R00931, EC 2.3.3.5). Catalysed by 2-methylcitrate synthase: prpC.
2) 2-Methylcitrate <=> 2-Methyl-trans-aconitate. 2-Methylcitrate <=> 2-Methyl-trans-aconitate + H2O (R11263, EC 4.2.1.117). Catalysed by 2-methylcitrate dehydratase (2-methyl-trans-aconitate forming): acnD (QYQ96_07225).
3) 2-Methyl-trans-aconitate <=> (Z)-But-2-ene-1,2,3-tricarboxylate (R11264, EC 5.3.3.-). Catalysed by 2-methylaconitate isomerase: prpF (QYQ96_07220).
4) (Z)-But-2-ene-1,2,3-tricarboxylate <=> (2S,3R)-3-Hydroxybutane-1,2,3-tricarboxylate. (2S,3R)-3-Hydroxybutane-1,2,3-tricarboxylate <=> (Z)-But-2-ene-1,2,3-tricarboxylate + H2O (R04425, EC 4.2.1.99). Catalysed by aconitate hydratase 2 / 2-methylisocitrate dehydratase: acnB.
5) (2S,3R)-3-Hydroxybutane-1,2,3-tricarboxylate <=> Succinate. (2S,3R)-3-Hydroxybutane-1,2,3-tricarboxylate <=> Pyruvate + Succinate (R00409, EC 4.1.3.30). Catalysed by isocitrate/methylisocitrate lyase: aceA (QYQ96_10205); methylisocitrate lyase: prpB (QYQ96_07235).
6) Succinate <=> Fumarate. Reaction R02164 (sdhA, QYQ96_03995, sdhC, sdhD, frdA, QYQ96_01200, frdC, frdD), as in step 8 of module M00009.
7) Fumarate <=> (S)-Malate. Reaction R01082 (QYQ96_07380), as in step 9 of module M00009.
8) (S)-Malate <=> Oxaloacetate. Reaction R00342 (mdh), as in step 10 of module M00009.

[Shikimate pathway, phosphoenolpyruvate + erythrose-4P => chorismate (module M00022, complete in this genome)]
1) Phosphoenolpyruvate + D-Erythrose 4-phosphate <=> 2-Dehydro-3-deoxy-D-arabino-heptonate 7-phosphate. Phosphoenolpyruvate + D-Erythrose 4-phosphate + H2O <=> 2-Dehydro-3-deoxy-D-arabino-heptonate 7-phosphate + Orthophosphate (R01826, EC 2.5.1.54). Catalysed by 3-deoxy-7-phosphoheptulonate synthase: QYQ96_06630, QYQ96_10405, aroG (QYQ96_17400).
2) 2-Dehydro-3-deoxy-D-arabino-heptonate 7-phosphate <=> 3-Dehydroquinate. 2-Dehydro-3-deoxy-D-arabino-heptonate 7-phosphate <=> 3-Dehydroquinate + Orthophosphate (R03083, EC 4.2.3.4). Catalysed by 3-dehydroquinate synthase: aroB (QYQ96_01325).
3) 3-Dehydroquinate <=> 3-Dehydroshikimate. 3-Dehydroquinate <=> 3-Dehydroshikimate + H2O (R03084, EC 4.2.1.10). Catalysed by 3-dehydroquinate dehydratase II: aroQ (QYQ96_12415).
4) 3-Dehydroshikimate <=> Shikimate. Shikimate + NADP+ <=> 3-Dehydroshikimate + NADPH + H+ (R02413, EC 1.1.1.25). Catalysed by shikimate dehydrogenase: aroE (QYQ96_00215).
5) Shikimate <=> Shikimate 3-phosphate. ATP + Shikimate <=> ADP + Shikimate 3-phosphate (R02412, EC 2.7.1.71). Catalysed by shikimate kinase: aroK (QYQ96_01320).
6) Shikimate 3-phosphate <=> 5-O-(1-Carboxyvinyl)-3-phosphoshikimate. Phosphoenolpyruvate + Shikimate 3-phosphate <=> Orthophosphate + 5-O-(1-Carboxyvinyl)-3-phosphoshikimate (R03460, EC 2.5.1.19). Catalysed by 3-phosphoshikimate 1-carboxyvinyltransferase: aroA (QYQ96_05565).
7) 5-O-(1-Carboxyvinyl)-3-phosphoshikimate <=> Chorismate. 5-O-(1-Carboxyvinyl)-3-phosphoshikimate <=> Chorismate + Orthophosphate (R01714, EC 4.2.3.5). Catalysed by chorismate synthase: aroC (QYQ96_03870).

[Pyridoxal phosphate biosynthesis, erythrose-4P => pyridoxal-P (module M00124, complete in this genome)]
1) D-Erythrose 4-phosphate <=> 4-Phospho-D-erythronate. D-Erythrose 4-phosphate + NAD+ + H2O <=> 4-Phospho-D-erythronate + NADH + H+ (R01825, EC 1.2.1.72). Catalysed by D-erythrose 4-phosphate dehydrogenase: epd (QYQ96_11360).
2) 4-Phospho-D-erythronate <=> 2-Oxo-3-hydroxy-4-phosphobutanoate. 4-Phospho-D-erythronate + NAD+ <=> 2-Oxo-3-hydroxy-4-phosphobutanoate + NADH + H+ (R04210, EC 1.1.1.290). Catalysed by erythronate-4-phosphate dehydrogenase: QYQ96_03905.
3) 2-Oxo-3-hydroxy-4-phosphobutanoate <=> O-Phospho-4-hydroxy-L-threonine. O-Phospho-4-hydroxy-L-threonine + 2-Oxoglutarate <=> 2-Oxo-3-hydroxy-4-phosphobutanoate + L-Glutamate (R05085, EC 2.6.1.52). Catalysed by phosphoserine aminotransferase: serC (QYQ96_08110).
4) O-Phospho-4-hydroxy-L-threonine <=> 2-Amino-3-oxo-4-phosphonooxybutyrate. O-Phospho-4-hydroxy-L-threonine + NAD+ <=> 2-Amino-3-oxo-4-phosphonooxybutyrate + NADH + H+ (R05681, EC 1.1.1.262). Catalysed by 4-hydroxythreonine-4-phosphate dehydrogenase: pdxA (QYQ96_11560).
5) 2-Amino-3-oxo-4-phosphonooxybutyrate <=> 3-Amino-2-oxopropyl phosphate. 2-Amino-3-oxo-4-phosphonooxybutyrate <=> 3-Amino-2-oxopropyl phosphate + CO2 (R07406, EC 1.1.1.262). Catalysed by 4-hydroxythreonine-4-phosphate dehydrogenase: pdxA.
6) 3-Amino-2-oxopropyl phosphate <=> Pyridoxine phosphate. 3-Amino-2-oxopropyl phosphate + 1-Deoxy-D-xylulose 5-phosphate <=> Pyridoxine phosphate + Orthophosphate + 2 H2O (R05838, EC 2.6.99.2). Catalysed by pyridoxine 5-phosphate synthase: pdxJ (QYQ96_02195).
7) Pyridoxine phosphate <=> Pyridoxal phosphate. Pyridoxine phosphate + Oxygen <=> Hydrogen peroxide + Pyridoxal phosphate (R00278, EC 1.4.3.5). Catalysed by pyridoxamine 5'-phosphate oxidase: pdxH (QYQ96_17600).

[UDP-MurNAc biosynthesis, Fru-6P => UDP-MurNAc (module M00995, complete in this genome)]
1) D-Fructose 6-phosphate <=> D-Glucosamine 6-phosphate. L-Glutamine + D-Fructose 6-phosphate <=> L-Glutamate + D-Glucosamine 6-phosphate (R00768, EC 2.6.1.16). Catalysed by glutamine---fructose-6-phosphate transaminase (isomerizing): glmS (QYQ96_11315).
2) D-Glucosamine 6-phosphate <=> alpha-D-Glucosamine 1-phosphate. alpha-D-Glucosamine 1-phosphate <=> D-Glucosamine 6-phosphate (R02060, EC 5.4.2.10). Catalysed by phosphoglucosamine mutase: glmM (QYQ96_10680).
3) alpha-D-Glucosamine 1-phosphate <=> N-Acetyl-alpha-D-glucosamine 1-phosphate. Acetyl-CoA + alpha-D-Glucosamine 1-phosphate <=> CoA + N-Acetyl-alpha-D-glucosamine 1-phosphate (R05332, EC 2.3.1.157). Catalysed by bifunctional UDP-N-acetylglucosamine pyrophosphorylase / glucosamine-1-phosphate N-acetyltransferase: glmU (QYQ96_13080).
4) N-Acetyl-alpha-D-glucosamine 1-phosphate <=> UDP-N-acetyl-alpha-D-glucosamine. UTP + N-Acetyl-alpha-D-glucosamine 1-phosphate <=> Diphosphate + UDP-N-acetyl-alpha-D-glucosamine (R00416, EC 2.7.7.23). Catalysed by bifunctional UDP-N-acetylglucosamine pyrophosphorylase / glucosamine-1-phosphate N-acetyltransferase: glmU.
5) UDP-N-acetyl-alpha-D-glucosamine <=> UDP-N-acetyl-3-(1-carboxyvinyl)-D-glucosamine. Phosphoenolpyruvate + UDP-N-acetyl-alpha-D-glucosamine <=> UDP-N-acetyl-3-(1-carboxyvinyl)-D-glucosamine + Orthophosphate (R00660, EC 2.5.1.7). Catalysed by UDP-N-acetylglucosamine 1-carboxyvinyltransferase: murA (QYQ96_01875).
6) UDP-N-acetyl-3-(1-carboxyvinyl)-D-glucosamine <=> UDP-N-acetylmuramate. UDP-N-acetylmuramate + NAD+ <=> UDP-N-acetyl-3-(1-carboxyvinyl)-D-glucosamine + NADH + H+ (R03191, EC 1.3.1.98). Catalysed by UDP-N-acetylmuramate dehydrogenase: murB (QYQ96_12310). Alternatively: UDP-N-acetylmuramate + NADP+ <=> UDP-N-acetyl-3-(1-carboxyvinyl)-D-glucosamine + NADPH + H+ (R03192, EC 1.3.1.98). Catalysed by UDP-N-acetylmuramate dehydrogenase: murB.

[Tryptophan biosynthesis, chorismate => tryptophan (module M00023, complete in this genome)]
1) Chorismate <=> Anthranilate. Chorismate + Ammonia <=> Anthranilate + Pyruvate + H2O (R00985, EC 4.1.3.27). Catalysed by anthranilate synthase component I: QYQ96_08035; anthranilate synthase component II: QYQ96_08040. Alternatively: Chorismate + L-Glutamine <=> Anthranilate + Pyruvate + L-Glutamate (R00986, EC 4.1.3.27). Catalysed by anthranilate synthase component I: QYQ96_08035; anthranilate synthase component II: QYQ96_08040.
2) Anthranilate <=> N-(5-Phospho-D-ribosyl)anthranilate. N-(5-Phospho-D-ribosyl)anthranilate + Diphosphate <=> Anthranilate + 5-Phospho-alpha-D-ribose 1-diphosphate (R01073, EC 2.4.2.18). Catalysed by anthranilate phosphoribosyltransferase: trpD (QYQ96_08045).
3) N-(5-Phospho-D-ribosyl)anthranilate <=> 1-(2-Carboxyphenylamino)-1-deoxy-D-ribulose 5-phosphate (R03509, EC 5.3.1.24). Catalysed by indole-3-glycerol phosphate synthase / phosphoribosylanthranilate isomerase: trpCF (QYQ96_08050).
4) 1-(2-Carboxyphenylamino)-1-deoxy-D-ribulose 5-phosphate <=> Indoleglycerol phosphate. 1-(2-Carboxyphenylamino)-1-deoxy-D-ribulose 5-phosphate <=> Indoleglycerol phosphate + CO2 + H2O (R03508, EC 4.1.1.48). Catalysed by indole-3-glycerol phosphate synthase / phosphoribosylanthranilate isomerase: trpCF.
5) Indoleglycerol phosphate <=> L-Tryptophan. L-Serine + Indoleglycerol phosphate <=> L-Tryptophan + D-Glyceraldehyde 3-phosphate + H2O (R02722, EC 4.2.1.20). Catalysed by tryptophan synthase alpha chain: trpA (QYQ96_08060); tryptophan synthase beta chain: trpB (QYQ96_08055).

[De novo pyrimidine biosynthesis, glutamine (+ PRPP) => UMP (module M00051, complete in this genome)]
1) L-Glutamine <=> Carbamoyl phosphate. 2 ATP + L-Glutamine + HCO3- + H2O <=> 2 ADP + Orthophosphate + L-Glutamate + Carbamoyl phosphate (R00575, EC 6.3.5.5). Catalysed by carbamoyl-phosphate synthase large subunit: carB (QYQ96_02525); carbamoyl-phosphate synthase small subunit: carA (QYQ96_02520).
2) Carbamoyl phosphate <=> N-Carbamoyl-L-aspartate. Carbamoyl phosphate + L-Aspartate <=> Orthophosphate + N-Carbamoyl-L-aspartate (R01397, EC 2.1.3.2). Catalysed by aspartate carbamoyltransferase catalytic subunit: pyrB (QYQ96_01895); aspartate carbamoyltransferase regulatory subunit: pyrI (QYQ96_01890).
3) N-Carbamoyl-L-aspartate <=> (S)-Dihydroorotate. (S)-Dihydroorotate + H2O <=> N-Carbamoyl-L-aspartate (R01993, EC 3.5.2.3). Catalysed by dihydroorotase: pyrC (QYQ96_17140).
4) (S)-Dihydroorotate <=> Orotate. (S)-Dihydroorotate + Quinone <=> Orotate + Hydroquinone (R01868, EC 1.3.5.2). Catalysed by dihydroorotate dehydrogenase: pyrD (QYQ96_06705).
5) Orotate + 5-Phospho-alpha-D-ribose 1-diphosphate <=> Orotidine 5'-phosphate. Orotidine 5'-phosphate + Diphosphate <=> Orotate + 5-Phospho-alpha-D-ribose 1-diphosphate (R01870, EC 2.4.2.10). Catalysed by orotate phosphoribosyltransferase: pyrE (QYQ96_12780).
6) Orotidine 5'-phosphate <=> UMP. Orotidine 5'-phosphate <=> UMP + CO2 (R00965, EC 4.1.1.23). Catalysed by orotidine-5'-phosphate decarboxylase: pyrF (QYQ96_04905).

[Glyoxylate cycle (module M00012, complete in this genome)]
1) Acetyl-CoA + Oxaloacetate <=> Citrate. Reaction R00351 (QYQ96_03975, prpC), as in step 1 of module M00009.
2) Citrate <=> cis-Aconitate. Reaction R01325 (acnB), as in step 2 of module M00009.
3) cis-Aconitate <=> Isocitrate. Reaction R01900 (acnB), as in step 2 of module M00009.
4) Isocitrate <=> Glyoxylate. Isocitrate <=> Succinate + Glyoxylate (R00479, EC 4.1.3.1). Catalysed by isocitrate/methylisocitrate lyase: aceA.
5) Acetyl-CoA + Glyoxylate <=> (S)-Malate. (S)-Malate + CoA <=> Acetyl-CoA + H2O + Glyoxylate (R00472, EC 2.3.3.9). Catalysed by malate synthase: aceB (QYQ96_10210).
6) (S)-Malate <=> Oxaloacetate. Reaction R00342 (mdh), as in step 10 of module M00009.

[Ornithine biosynthesis, glutamate => ornithine (module M00028, complete in this genome)]
1) L-Glutamate <=> N-Acetyl-L-glutamate. Acetyl-CoA + L-Glutamate <=> CoA + N-Acetyl-L-glutamate (R00259, EC 2.3.1.1). Catalysed by amino-acid N-acetyltransferase: argA (QYQ96_02835); N-acetylglutamate synthase: QYQ96_14985, QYQ96_15150, QYQ96_15875, QYQ96_15915.
2) N-Acetyl-L-glutamate <=> N-Acetyl-L-glutamate 5-phosphate. ATP + N-Acetyl-L-glutamate <=> ADP + N-Acetyl-L-glutamate 5-phosphate (R02649, EC 2.7.2.8). Catalysed by acetylglutamate kinase: argB (QYQ96_01255).
3) N-Acetyl-L-glutamate 5-phosphate <=> N-Acetyl-L-glutamate 5-semialdehyde. N-Acetyl-L-glutamate 5-semialdehyde + Orthophosphate + NADP+ <=> N-Acetyl-L-glutamate 5-phosphate + NADPH + H+ (R03443, EC 1.2.1.38). Catalysed by N-acetyl-gamma-glutamyl-phosphate reductase: argC (QYQ96_01250).
4) N-Acetyl-L-glutamate 5-semialdehyde <=> N-Acetylornithine. N-Acetylornithine + 2-Oxoglutarate <=> N-Acetyl-L-glutamate 5-semialdehyde + L-Glutamate (R02283, EC 2.6.1.11). Catalysed by acetylornithine/N-succinyldiaminopimelate aminotransferase: QYQ96_01380.
5) N-Acetylornithine <=> L-Ornithine. N-Acetylornithine + H2O <=> Acetate + L-Ornithine (R00669, EC 3.5.1.16). Catalysed by acetylornithine deacetylase: argE (QYQ96_01245).

[Guanine ribonucleotide biosynthesis, IMP => GDP,GTP (module M00050, complete in this genome)]
1) IMP <=> Xanthosine 5'-phosphate. IMP + NAD+ + H2O <=> Xanthosine 5'-phosphate + NADH + H+ (R01130, EC 1.1.1.205). Catalysed by IMP dehydrogenase: guaB (QYQ96_10055).
2) Xanthosine 5'-phosphate <=> GMP. ATP + Xanthosine 5'-phosphate + Ammonia <=> AMP + Diphosphate + GMP (R01230, EC 6.3.5.2). Catalysed by GMP synthase (glutamine-hydrolysing): guaA (QYQ96_10050). Alternatively: ATP + Xanthosine 5'-phosphate + L-Glutamine + H2O <=> AMP + Diphosphate + GMP + L-Glutamate (R01231, EC 6.3.5.2). Catalysed by GMP synthase (glutamine-hydrolysing): guaA.
3) GMP <=> GDP. ATP + GMP <=> ADP + GDP (R00332, EC 2.7.4.8). Catalysed by guanylate kinase: gmk (QYQ96_00970).
4) GDP <=> GTP. ATP + GDP <=> ADP + GTP (R00330, EC 2.7.4.6). Catalysed by nucleoside-diphosphate kinase: ndk.

[Pyrimidine ribonucleotide biosynthesis, UMP => UDP/UTP,CDP/CTP (module M00052, complete in this genome)]
1) UMP <=> UDP. ATP + UMP <=> ADP + UDP (R00158, EC 2.7.4.22). Catalysed by uridylate kinase: pyrH (QYQ96_03100).
2) UDP <=> UTP. ATP + UDP <=> ADP + UTP (R00156, EC 2.7.4.6). Catalysed by nucleoside-diphosphate kinase: ndk.
3) UTP <=> CTP. ATP + UTP + Ammonia <=> ADP + Orthophosphate + CTP (R00571, EC 6.3.4.2). Catalysed by CTP synthase: QYQ96_02240. Alternatively: ATP + UTP + L-Glutamine + H2O <=> ADP + Orthophosphate + CTP + L-Glutamate (R00573, EC 6.3.4.2). Catalysed by CTP synthase: QYQ96_02240.
4) CTP <=> CDP. ATP + CDP <=> ADP + CTP (R00570, EC 2.7.4.6). Catalysed by nucleoside-diphosphate kinase: ndk.

[Ectoine biosynthesis, aspartate => ectoine (module M00033, complete in this genome)]
1) L-Aspartate <=> 4-Phospho-L-aspartate. Reaction R00480 (QYQ96_11135, lysC, QYQ96_16470, thrA, QYQ96_01075), as in step 1 of module M00016.
2) 4-Phospho-L-aspartate <=> L-Aspartate 4-semialdehyde. Reaction R02291 (QYQ96_03910, asd), as in step 2 of module M00016.
3) L-Aspartate 4-semialdehyde <=> L-2,4-Diaminobutanoate. L-Glutamate + L-Aspartate 4-semialdehyde <=> 2-Oxoglutarate + L-2,4-Diaminobutanoate (R06977, EC 2.6.1.76). Catalysed by diaminobutyrate-2-oxoglutarate transaminase: QYQ96_06070, ectB (QYQ96_16480).
4) L-2,4-Diaminobutanoate <=> N(gamma)-Acetyldiaminobutyrate. L-2,4-Diaminobutanoate + Acetyl-CoA <=> N(gamma)-Acetyldiaminobutyrate + CoA (R06978, EC 2.3.1.178). Catalysed by L-2,4-diaminobutyric acid acetyltransferase: ectA (QYQ96_16485).
5) N(gamma)-Acetyldiaminobutyrate <=> Ectoine. N(gamma)-Acetyldiaminobutyrate <=> H2O + Ectoine (R06979, EC 4.2.1.108). Catalysed by L-ectoine synthase: QYQ96_16475.

[Glucuronate degradation, glucuronate => pyruvate + glyceraldehyde-3P (module M00061, complete in this genome)]
1) D-Glucuronate <=> D-Fructuronate (R01482, EC 5.3.1.12). Catalysed by glucuronate isomerase: uxaC (QYQ96_18230).
2) D-Fructuronate <=> D-Mannonate. D-Mannonate + NAD+ <=> D-Fructuronate + NADH + H+ (R02454, EC 1.1.1.57). Catalysed by fructuronate reductase: QYQ96_18235.
3) D-Mannonate <=> 2-Dehydro-3-deoxy-D-gluconate. D-Mannonate <=> 2-Dehydro-3-deoxy-D-gluconate + H2O (R05606, EC 4.2.1.8). Catalysed by mannonate dehydratase: uxuA (QYQ96_18260).
4) 2-Dehydro-3-deoxy-D-gluconate <=> 2-Dehydro-3-deoxy-6-phospho-D-gluconate. ATP + 2-Dehydro-3-deoxy-D-gluconate <=> ADP + 2-Dehydro-3-deoxy-6-phospho-D-gluconate (R01541, EC 2.7.1.45). Catalysed by 2-dehydro-3-deoxygluconokinase: QYQ96_16420, QYQ96_18225.
5) 2-Dehydro-3-deoxy-6-phospho-D-gluconate <=> Pyruvate + D-Glyceraldehyde 3-phosphate. 2-Dehydro-3-deoxy-6-phospho-D-gluconate <=> D-Glyceraldehyde 3-phosphate + Pyruvate (R05605, EC 4.1.2.14). Catalysed by 2-dehydro-3-deoxyphosphogluconate aldolase / (4S)-4-hydroxy-2-oxoglutarate aldolase: QYQ96_12465, QYQ96_16415, QYQ96_18220.

[ADP-LDmanHep biosynthesis, sedoheptulose-7P => ADP-LDmanHep (module M00064, complete in this genome)]
1) Sedoheptulose 7-phosphate <=> D-glycero-beta-D-manno-Heptose 7-phosphate (R05645, EC 5.3.1.28). Catalysed by D-sedoheptulose 7-phosphate isomerase: lpcA (QYQ96_03230).
2) D-glycero-beta-D-manno-Heptose 7-phosphate <=> D-glycero-beta-D-manno-Heptose 1,7-bisphosphate. ATP + D-glycero-beta-D-manno-Heptose 7-phosphate <=> ADP + D-glycero-beta-D-manno-Heptose 1,7-bisphosphate (R05646, EC 2.7.1.167). Catalysed by D-beta-D-heptose 7-phosphate kinase / D-beta-D-heptose 1-phosphate adenosyltransferase: hldE (QYQ96_02295).
3) D-glycero-beta-D-manno-Heptose 1,7-bisphosphate <=> D-glycero-beta-D-manno-Heptose 1-phosphate. D-glycero-beta-D-manno-Heptose 1,7-bisphosphate + H2O <=> D-glycero-beta-D-manno-Heptose 1-phosphate + Orthophosphate (R05647, EC 3.1.3.82). Catalysed by D-glycero-D-manno-heptose 1,7-bisphosphate phosphatase: gmhB (QYQ96_09460).
4) D-glycero-beta-D-manno-Heptose 1-phosphate <=> ADP-D-glycero-beta-D-manno-heptose. ATP + D-glycero-beta-D-manno-Heptose 1-phosphate <=> Diphosphate + ADP-D-glycero-beta-D-manno-heptose (R05644, EC 2.7.7.70). Catalysed by D-beta-D-heptose 7-phosphate kinase / D-beta-D-heptose 1-phosphate adenosyltransferase: hldE.
5) ADP-D-glycero-beta-D-manno-heptose <=> ADP-L-glycero-beta-D-manno-heptose (R05176, EC 5.1.3.20). Catalysed by ADP-L-glycero-D-manno-heptose 6-epimerase: rfaD (QYQ96_12640).

[Tyrosine degradation, tyrosine => homogentisate (module M00044, complete in this genome)]
1) L-Tyrosine <=> 3-(4-Hydroxyphenyl)pyruvate. L-Tyrosine + 2-Oxoglutarate <=> 3-(4-Hydroxyphenyl)pyruvate + L-Glutamate (R00734, EC 2.6.1.1, 2.6.1.57, 2.6.1.9). Catalysed by aspartate aminotransferase: QYQ96_14660; histidinol-phosphate aminotransferase: hisC; aromatic-amino-acid transaminase: QYQ96_07430.
2) 3-(4-Hydroxyphenyl)pyruvate <=> Homogentisate. 3-(4-Hydroxyphenyl)pyruvate + Oxygen <=> Homogentisate + CO2 (R02521, EC 1.13.11.27). Catalysed by 4-hydroxyphenylpyruvate dioxygenase: hppD (QYQ96_07195).
3) Homogentisate <=> 4-Maleylacetoacetate. Homogentisate + Oxygen <=> 4-Maleylacetoacetate (R02519, EC 1.13.11.5). Catalysed by homogentisate 1,2-dioxygenase: QYQ96_07190.
4) 4-Maleylacetoacetate <=> 4-Fumarylacetoacetate (R03181, EC 5.2.1.2). Catalysed by maleylacetoacetate isomerase: maiA (QYQ96_07180).
5) 4-Fumarylacetoacetate <=> Acetoacetate + Fumarate. Acetoacetate + Fumarate <=> 4-Fumarylacetoacetate + H2O (R01364, EC 3.7.1.2). Catalysed by fumarylacetoacetate (FAA) hydrolase: QYQ96_07185.

[NAD biosynthesis, aspartate => quinolinate => NAD (module M00115, complete in this genome)]
1) L-Aspartate <=> Iminoaspartate. L-Aspartate + Oxygen <=> Iminoaspartate + Hydrogen peroxide (R00481, EC 1.4.3.16). Catalysed by L-aspartate oxidase: nadB (QYQ96_02145).
2) Iminoaspartate <=> Quinolinate. Quinolinate + 2 H2O + Orthophosphate <=> Iminoaspartate + Glycerone phosphate (R04292, EC 2.5.1.72). Catalysed by quinolinate synthase: nadA (QYQ96_05290).
3) Quinolinate <=> Nicotinate D-ribonucleotide. Nicotinate D-ribonucleotide + Diphosphate + CO2 <=> Quinolinate + 5-Phospho-alpha-D-ribose 1-diphosphate (R03348, EC 2.4.2.19). Catalysed by nicotinate-nucleotide pyrophosphorylase (carboxylating): nadC (QYQ96_02370).
4) Nicotinate D-ribonucleotide <=> Deamino-NAD+. ATP + Nicotinate D-ribonucleotide <=> Diphosphate + Deamino-NAD+ (R03005, EC 2.7.7.18). Catalysed by nicotinate-nucleotide adenylyltransferase: QYQ96_18880.
5) Deamino-NAD+ <=> NAD+. ATP + Deamino-NAD+ + Ammonia <=> AMP + Diphosphate + NAD+ (R00189, EC 6.3.1.5). Catalysed by NAD+ synthase: nadE (QYQ96_18875).

[Coenzyme A biosynthesis, pantothenate => CoA (module M00120, complete in this genome)]
1) Pantothenate <=> D-4'-Phosphopantothenate. ATP + Pantothenate <=> ADP + D-4'-Phosphopantothenate (R03018, EC 2.7.1.33). Catalysed by type I pantothenate kinase: coaA (QYQ96_12300).
2) D-4'-Phosphopantothenate <=> (R)-4'-Phosphopantothenoyl-L-cysteine. CTP + D-4'-Phosphopantothenate + L-Cysteine <=> CMP + Diphosphate + (R)-4'-Phosphopantothenoyl-L-cysteine (R04231, EC 6.3.2.5). Catalysed by phosphopantothenoylcysteine decarboxylase / phosphopantothenate---cysteine ligase: coaBC (QYQ96_12755).
3) (R)-4'-Phosphopantothenoyl-L-cysteine <=> Pantetheine 4'-phosphate. (R)-4'-Phosphopantothenoyl-L-cysteine <=> Pantetheine 4'-phosphate + CO2 (R03269, EC 4.1.1.36). Catalysed by phosphopantothenoylcysteine decarboxylase / phosphopantothenate---cysteine ligase: coaBC.
4) Pantetheine 4'-phosphate <=> Dephospho-CoA. ATP + Pantetheine 4'-phosphate <=> Diphosphate + Dephospho-CoA (R03035, EC 2.7.7.3). Catalysed by pantetheine-phosphate adenylyltransferase: coaD (QYQ96_12720).
5) Dephospho-CoA <=> CoA. ATP + Dephospho-CoA <=> ADP + CoA (R00130, EC 2.7.1.24). Catalysed by dephospho-CoA kinase: coaE (QYQ96_02345).

[Biotin biosynthesis, pimeloyl-ACP/CoA => biotin (module M00123, complete in this genome)]
1) Pimeloyl-[acyl-carrier protein] <=> 8-Amino-7-oxononanoate. Pimeloyl-[acyl-carrier protein] + L-Alanine <=> 8-Amino-7-oxononanoate + Acyl-carrier protein + CO2 (R10124, EC 2.3.1.47). Catalysed by 8-amino-7-oxononanoate synthase: bioF (QYQ96_08345).
2) New starting compound: Pimeloyl-CoA <=> 8-Amino-7-oxononanoate. Pimeloyl-CoA + L-Alanine <=> 8-Amino-7-oxononanoate + CoA + CO2 (R03210, EC 2.3.1.47). Catalysed by 8-amino-7-oxononanoate synthase: bioF.
3) 8-Amino-7-oxononanoate <=> 7,8-Diaminononanoate. S-Adenosyl-L-methionine + 8-Amino-7-oxononanoate <=> S-Adenosyl-4-methylthio-2-oxobutanoate + 7,8-Diaminononanoate (R03231, EC 2.6.1.62). Catalysed by adenosylmethionine---8-amino-7-oxononanoate aminotransferase: bioA (QYQ96_08355).
